Glyoxylate and dicarboxylate metabolism in Acinetobacter baumannii ABNIH23
Subsystem of AGORA2 Acinetobacter baumannii ABNIH23, a genome-scale metabolic model of Acinetobacter baumannii ABNIH23, version 2.01. It holds 14 reactions and 16 genes.

reaction | equation | compartment | EC | gene rule | PMID
formamidase | Formamide + H2O -> Formate + Ammonium | cytosol | 3.5.1.49 | - | -
Formate Dehydrogenase | Formate + NAD+ -> CO2 + NADH | cytosol | 1.2.1.2 | ABNIH23_RS35945 or ABNIH23_RS35950 | -
glu-L[c]:ferredoxin oxidoreductase (transaminating) | Oxidized ferredoxin + 2 L-glutamate <-> 2-Oxoglutarate + Reduced ferredoxin + L-glutamine | cytosol | 1.4.7.1 | 1094487.3.1800_5.peg | -
Glyoxylate synthase, reversible | CoA + H+ + L-malate <-> Acetyl-CoA + glyoxylate + H2O | cytosol | 2.3.3.9 | 1094487.3.1409_45.peg | -
Glyoxylate Oxidase | glyoxylate + H2O + NAD+ -> 2 H+ + NADH + oxalate(2-) | cytosol | - | ABNIH23_RS34945 or ABNIH23_RS21305 or ABNIH23_RS30645 or ABNIH23_RS24600 or ABNIH23_RS26470 or ABNIH23_RS20485 | -
Glycolate dehydrogenase (NAD) | glyoxylate + H+ + NADH -> glycolate + NAD+ | cytosol | 1.1.1.26 | ABNIH23_RS30500 and ABNIH23_RS30500 | -
Glycolate Dehydrogenase (NADP) | glyoxylate + H+ + NADPH -> glycolate + NADP+ | cytosol | 1.1.1.79 | ABNIH23_RS30500 and ABNIH23_RS30500 | -
hydroxypyruvate isomerase | 3-hydroxypyruvate <-> 2-Hydroxy-3-oxopropanoate | cytosol | 5.3.1.22 | ABNIH23_RS23465 | -
tartronate semialdehyde reductase irreversible | 2-Hydroxy-3-oxopropanoate + H+ + NADH -> D-glycerate + NAD+ | cytosol | - | ABNIH23_RS25350 | -
(R,R)-tartrate carboxy-lyase (D-glycerate-forming) | H+ + L-tartrate <-> CO2 + D-glycerate | cytosol | 4.1.1.73 | ABNIH23_RS32275 and ABNIH23_RS32275 | -
tartronate semialdehyde reductase, NADP | 2-Hydroxy-3-oxopropanoate + H+ + NADPH <-> D-glycerate + NADP+ | cytosol | 1.1.1.60 | ABNIH23_RS25350 | -
Phosphoglycolate Phosphatase | 2-phosphonatoglycolate(3-) + H2O -> glycolate + phosphate | cytosol | 3.1.3.18 | ABNIH23_RS33980 or ABNIH23_RS24945 | -
tartrate dehydrogenase | NAD+ + L-tartrate <-> H+ + NADH + Oxaloglycolate | cytosol | 1.1.1.93 | ABNIH23_RS32275 and ABNIH23_RS32275 | -
meso-Tartaric acid:NAD+ oxidoreductase | NAD+ + meso-Tartrate <-> H+ + NADH + Oxaloglycolate | cytosol | 1.1.1.93 | ABNIH23_RS32275 and ABNIH23_RS32275 | -